S-methyl-5'-thioadenosine degradation I in an organism or community that the file does not name
Subsystem of GCA_003697165.2 (dienerlab/2026_strain_course), a genome-scale metabolic model of an organism or community that the file does not name. It holds 6 reactions and 2 genes.

1. S-Adenosyl-L-homocysteine homocysteinylribohydrolase, EC 3.2.2.9
   H2O + S-Adenosyl-homocysteine <=> Adenine + S-Ribosylhomocysteine  (cytosol)
   Genes: CP033092_2_3609

2. Methylthioadenosine methylthioribohydrolase, EC 3.2.2.9
   H2O + 5-Methylthioadenosine <=> Adenine + 5-Methylthio-D-ribose  (cytosol)
   Genes: CP033092_2_3609

3. 5'-deoxyadenosine nuclosidase, EC 3.2.2.9
   H2O + 5'-Deoxyadenosine <=> Adenine + 5'-deoxyribose  (cytosol)
   Genes: CP033092_2_3609

4. 5'-deoxyadenosine nuclosidase, EC 3.2.2.9
   H2O + 5'-Deoxyadenosine <=> Adenine + 5-Deoxy-D-ribose  (cytosol)
   Genes: CP033092_2_3609

5. S-methyl-5-thioribose kinase, EC 2.7.1.100
   ATP + 5'-deoxyribose => H+ + ADP + 5-Deoxyribose-1-phosphate  (cytosol)
   Genes: CP033092_2_3885

6. ATP:S5-methyl-5-thio-D-ribose 1-phosphotransferase, EC 2.7.1.100
   ATP + 5-Methylthio-D-ribose => H+ + ADP + methylthioribose-1-phosphate  (cytosol)
   Genes: CP033092_2_3885

Genes: CP033092_2_3609, CP033092_2_3885